Path2Models BMID000000140486: Phenylalanine metabolism
Organism: Legionella pneumophila (strain Lens)
13 reactions and 14 genes.
The model assigns no subsystems; reactions are grouped by the KEGG pathway of their KEGG reaction, so a group may be only a fragment of its pathway. Arrows are two-way because the pipeline did not curate directions.

1. 4-hydroxy-2-oxopentanoate pyruvate-lyase (acetaldehyde-forming) (MNXR2997_i), EC 4.1.3.39
   pyruvate + acetaldehyde <-> 4-hydroxy-2-oxopentanoate  (intracellular)
   Genes: lpl2608

2. L-Phenylalanine:2-oxoglutarate aminotransferase (MNXR32168_i), EC 2.6.1.1, 2.6.1.24, 2.6.1.42, 2.6.1.5, 2.6.1.57, 2.6.1.58, 2.6.1.60, 2.6.1.7, 2.6.1.9
   2-oxoglutarate + L-phenylalanine <-> keto-phenylpyruvate + L-glutamate  (intracellular)
   Genes: lpl1206 or lpl1974 or lpl0073

3. Phenylpyruvate:oxygen oxidoreductase (hydroxylating,decarboxylating) (MNXR4405_i), EC 1.13.11.27
   CO(2) + (2-hydroxyphenyl)acetate <-> keto-phenylpyruvate + dioxygen  (intracellular)
   Genes: lpl2204

4. L-Phenylalanine,tetrahydrobiopterin:oxygen oxidoreductase (4-hydroxylating) (MNXR4243_i), EC 1.14.16.1
   5,6,7,8-tetrahydrobiopterin + dioxygen + L-phenylalanine <-> H2O + D-erythro-7,8-dihydrobiopterin + L-tyrosine zwitterion  (intracellular)
   Genes: lpl2572

5. L-Phenylalanine:oxygen 2-oxidoreductase (decarboxylating) (MNXR59176_i), EC 1.11.1.21, 1.11.1.7
   dioxygen + L-phenylalanine <-> CO(2) + 2-phenylacetamide  (intracellular)
   Genes: lpl0250 or lpl2313

6. 2-phenylacetamide amidohydrolase (MNXR706_i), EC 3.5.1.4
   H(+) + H2O + 2-phenylacetamide <-> H(+) + NH4(+) + phenylacetate  (intracellular)
   Genes: lpl2277 or lpl2764

7. L-phenylalanine:NAD+ oxidoreductase (deaminating) (MNXR7121_i), EC 1.4.1.20, 1.4.1.9
   H2O + NAD(+) + L-phenylalanine <-> H(+) + NADH(2-) + NH4(+) + keto-phenylpyruvate  (intracellular)
   Genes: lpl0073 or lpl1206 or lpl1974

8. (S)-3-hydroxyacyl-CoA:NAD+ oxidoreductase (MNXR60328_i), EC 1.1.1.157, 1.1.1.35
   H(+) + NADH(2-) + 3-oxoadipyl-CoA(5-) <-> 3-hydroxyadipyl-CoA + NAD(+)  (intracellular)
   Genes: lpl1912 or lpl1429

9. (3S)-3-hydroxyacyl-CoA hydro-lyase (MNXR60329_i), EC 4.2.1.17
   H2O + 2,3-didehydroadipoyl-CoA <-> 3-hydroxyadipyl-CoA  (intracellular)
   Genes: lpl1429

10. L-Phenylalanine:oxygen oxidoreductase (deaminating) (MNXR10200_i), EC 1.4.3.2
   H2O + dioxygen + L-phenylalanine <-> NH4(+) + keto-phenylpyruvate + hydrogen peroxide  (intracellular)
   Genes: lpl0073 or lpl1206 or lpl1974

11. D-Phenylalanine:2-oxoglutarate aminotransferase (MNXR14849_i), EC 2.6.1.21
   2-oxoglutarate + D-phenylalanine zwitterion <-> keto-phenylpyruvate + D-glutamate  (intracellular)
   Genes: lpl1516

12. L-phenylalanine:pyruvate aminotransferase (MNXR8072_i), EC 2.6.1.58
   pyruvate + L-phenylalanine <-> keto-phenylpyruvate + L-alanine zwitterion  (intracellular)
   Genes: lpl0073 or lpl1206 or lpl1974

13. Succinyl-CoA:acetyl-CoA C-acyltransferase (MNXR209_i), EC 2.3.1.-, 2.3.1.16, 2.3.1.174
   CoA + 3-oxoadipyl-CoA(5-) <-> acetyl-CoA(4-) + succinyl-CoA(5-)  (intracellular)
   Genes: lpl1306

Genes: lpl2608, lpl2204, lpl1206, lpl1974, lpl0073, lpl1516, lpl2277, lpl2764, lpl2572, lpl0250, lpl2313, lpl1912, lpl1429, lpl1306